A KEGG organism pathway
Organism: Francisella philomiragia GA01-2801 (Prokaryotes > Bacteria > other Gammaproteobacteria > Francisella)
Projected from a reference pathway through KEGG orthologs, so not all of it need apply to this organism.

[Reaction sequence 1]
Step 1: D-Glucose 1-phosphate => dTDP-glucose. dTTP + D-Glucose 1-phosphate <=> Diphosphate + dTDP-glucose (R02328, EC 2.7.7.24). Catalysed by glucose-1-phosphate thymidylyltransferase: rfbA (LA02_869).
Step 2: dTDP-glucose => dTDP-4-oxo-6-deoxy-D-glucose. dTDP-glucose <=> dTDP-4-oxo-6-deoxy-D-glucose + H2O (R06513, EC 4.2.1.46). Catalysed by dTDP-glucose 4,6-dehydratase: rfbB (LA02_875).
Step 3: dTDP-4-oxo-6-deoxy-D-glucose <=> dTDP-4-dehydro-beta-L-rhamnose (R06514, EC 5.1.3.13). Catalysed by dTDP-4-dehydrorhamnose 3,5-epimerase: rfbC (LA02_870).
Step 4: dTDP-4-dehydro-beta-L-rhamnose => dTDP-L-rhamnose. dTDP-L-rhamnose + NADP+ <=> dTDP-4-dehydro-beta-L-rhamnose + NADPH + H+ (R02777, EC 1.1.1.133). Catalysed by dTDP-4-dehydrorhamnose reductase: rfbD (LA02_871).

[Reaction sequence 2]
Step 1: D-Glucose 1-phosphate => dTDP-glucose. Reaction R02328 (rfbA), as in step 1 of reaction sequence 1.
Step 2: dTDP-glucose => dTDP-4-oxo-6-deoxy-D-glucose. Reaction R06513 (rfbB), as in step 2 of reaction sequence 1.
Step 3: dTDP-4-oxo-6-deoxy-D-glucose => dTDP-4-amino-4,6-dideoxy-D-galactose. dTDP-4-amino-4,6-dideoxy-D-galactose + 2-Oxoglutarate <=> dTDP-4-oxo-6-deoxy-D-glucose + L-Glutamate (R04438, EC 2.6.1.59). Catalysed by dTDP-4-amino-4,6-dideoxygalactose transaminase: wecE (LA02_1159).
Step 4: dTDP-4-amino-4,6-dideoxy-D-galactose => dTDP-4-acetamido-4,6-dideoxy-alpha-D-galactose. Acetyl-CoA + dTDP-4-amino-4,6-dideoxy-D-galactose <=> CoA + dTDP-4-acetamido-4,6-dideoxy-alpha-D-galactose (R10142, EC 2.3.1.210). Catalysed by dTDP-4-amino-4,6-dideoxy-D-galactose acyltransferase: LA02_1221.

[Reaction sequence 3]
Step 1: GDP-mannose => GDP-4-dehydro-6-deoxy-D-mannose. GDP-mannose <=> GDP-4-dehydro-6-deoxy-D-mannose + H2O (R00888, EC 4.2.1.47). Catalysed by GDPmannose 4,6-dehydratase: gmd (LA02_866).
Step 2: GDP-4-dehydro-6-deoxy-D-mannose => GDP-L-fucose. GDP-L-fucose + NADP+ <=> GDP-4-dehydro-6-deoxy-D-mannose + NADPH + H+ (R05692, EC 1.1.1.271). Catalysed by GDP-L-fucose synthase: LA02_868.

[Further reactions]
* UDP-N-acetyl-alpha-D-glucosamine => UDP-2-acetamido-4-dehydro-2,6-dideoxyglucose. UDP-N-acetyl-alpha-D-glucosamine <=> UDP-2-acetamido-4-dehydro-2,6-dideoxyglucose + H2O (R10266, EC 4.2.1.135). Catalysed by UDP-N-acetylglucosamine 4,6-dehydratase: LA02_862.
* UDP-glucose => UDP-glucuronate. UDP-glucose + H2O + 2 NAD+ <=> UDP-glucuronate + 2 NADH + 2 H+ (R00286, EC 1.1.1.22). Catalysed by UDPglucose 6-dehydrogenase: LA02_885, LA02_1163.
* UDP-2-acetamido-3-amino-2,3-dideoxy-alpha-D-glucuronate => UDP-2,3-diacetamido-2,3-dideoxy-alpha-D-glucuronate. Acetyl-CoA + UDP-2-acetamido-3-amino-2,3-dideoxy-alpha-D-glucuronate <=> CoA + UDP-2,3-diacetamido-2,3-dideoxy-alpha-D-glucuronate (R10100, EC 2.3.1.201). Catalysed by UDP-2-acetamido-3-amino-2,3-dideoxy-glucuronate N-acetyltransferase: LA02_880.
* D-Mannose 1-phosphate <=> GDP-mannose. GTP + D-Mannose 1-phosphate <=> Diphosphate + GDP-mannose (R00885, EC 2.7.7.13). Catalysed by mannose-1-phosphate guanylyltransferase: LA02_865.
* D-Glucose 1-phosphate <=> UDP-glucose. UTP + D-Glucose 1-phosphate <=> Diphosphate + UDP-glucose (R00289, EC 2.7.7.9). Catalysed by UTP--glucose-1-phosphate uridylyltransferase: galU (LA02_1613).
* N-Acetyl-alpha-D-glucosamine 1-phosphate => UDP-N-acetyl-alpha-D-glucosamine. UTP + N-Acetyl-alpha-D-glucosamine 1-phosphate <=> Diphosphate + UDP-N-acetyl-alpha-D-glucosamine (R00416, EC 2.7.7.23). Catalysed by bifunctional UDP-N-acetylglucosamine pyrophosphorylase / glucosamine-1-phosphate N-acetyltransferase: glmU (LA02_1982).

[Other genes on the map]
* LA02_886: 3-beta hydroxysteroid dehydrogenase/isomerase family protein [K01784; EC 5.1.3.2]
* galE (LA02_1151): UDP-glucose 4-epimerase GalE [K01784; EC 5.1.3.2]
* LA02_34: mannose-6-phosphate isomerase family protein [K01809; EC 5.3.1.8]
* LA02_903: phosphoglucomutase/phosphomannomutase, alpha/beta/alpha domain III family protein [K01840; EC 5.4.2.8]

The pathway described above: O-Antigen nucleotide sugar biosynthesis - Francisella philomiragia GA01-2801
KEGG pathway fpj00541
Class: Metabolism > Glycan biosynthesis and metabolism

[Modules complete in this genome]
* CMP-KDO biosynthesis, ribulose-5P => CMP-KDO (M00063)
* dTDP-L-Rha biosynthesis, Glc-1P => dTDP-L-Rha (M00793)
* GDP-L-Fuc biosynthesis, GDP-Man => GDP-L-Fuc (M01016)
* dTDP-D-Fuc4NAc biosynthesis, Glc-1P => dTDP-D-Fuc4NAc (M01025)
